One subsystem of Model Exported from COBRA Toolbox (hongzhonglu/yeast_GEM_multi_omics_analysis), a genome-scale metabolic model of Saccharomyces cerevisiae S288C: 6 reactions and 9 genes.

reaction | equation | compartment | EC | gene rule | PMID
chitin synthase | UDP-N-acetyl-alpha-D-glucosamine => chitin + H+ + UDP | cytoplasm | - | CHS3 [YBR023C] or CHS2 [YBR038W] or CHS1 [YNL192W] | -
[1,4-(N-Acetyl-beta-D-glucosaminyl)]n glycanohydrolase | chitin + H2O <=> N-Acetyl-D-glucosamine | cytoplasm | - | CTS2 [YDR371W] or CTS1 [YLR286C] | -
glucosamine-6-phosphate deaminase | alpha-D-glucosamine 6-phosphate + H2O => ammonium + D-fructose 6-phosphate | cytoplasm | - | - | -
N-acetylglucosamine-6-phosphate synthase | acetyl-CoA + alpha-D-glucosamine 6-phosphate => CoA + H+ + N-acetyl-D-glucosamine 6-phosphate | cytoplasm | - | GNA1 [YFL017C] | -
NADH:ferricytochrome-b5 oxidoreductase | NADH + 2 Ferricytochrome b5 <=> H+ + NAD + 2 Ferrocytochrome b5 | cytoplasm | - | CBR1 [YIL043C] or PGA3 [YML125C] | -
NADH-cytochrome b5 reductase 1 (EC 1.6.2.2) (Microsomal cytochrome b reductase) (P35) | NADH + 2 Ferricytochrome b5 <=> H+ + NAD + 2 Ferrocytochrome b5 | cytoplasm | - | CBR1 [YIL043C] or MCR1 [YKL150W] or PGA3 [YML125C] | -

Subsystem: Amino sugar and nucleotide sugar metabolism